Path2Models BMID000000140627: genome-scale metabolic model of Buchnera aphidicola str. Ua (Uroleucon ambrosiae)
Generated automatically from KEGG and MetaCyc with the SuBliMinaL Toolbox for the Path2Models project (PMID 24180668). The file also holds 641 placeholder transport steps without genes, one for each metabolite, which are not listed.

The model has 529 reactions, 1226 metabolites and 475 genes. Metabolites by compartment: intracellular 598, extracellular 595, biomass 33.
The model assigns no subsystems; reactions are grouped by the KEGG pathway of their KEGG reaction, so a group may be only a fragment of its pathway. Arrows are two-way because the pipeline did not curate directions.

Subsystems (reactions, genes):
- Reactions with no subsystem: 101, 115
- Purine metabolism: 45, 48
- Fatty acid biosynthesis: 40, 5
- Pyrimidine metabolism: 29, 41
- Phenylalanine, tyrosine and tryptophan biosynthesis: 27, 30
- Glycolysis / Gluconeogenesis: 22, 27
- Aminoacyl-tRNA biosynthesis: 22, 47
- One carbon pool by folate: 21, 15
- Valine, leucine and isoleucine biosynthesis: 20, 19
- Pentose phosphate pathway: 17, 24
- Cysteine and methionine metabolism: 16, 16
- Glycine, serine and threonine metabolism: 15, 21
- Pyruvate metabolism: 14, 17
- Lysine biosynthesis: 14, 19
- Methane metabolism: 13, 20
- Peptidoglycan biosynthesis: 13, 17
- Terpenoid backbone biosynthesis: 13, 14
- Biotin metabolism: 12, 10
- Carbon fixation in photosynthetic organisms: 11, 15
- Amino sugar and nucleotide sugar metabolism: 11, 13
- Sulfur metabolism: 11, 17
- Pantothenate and CoA biosynthesis: 11, 16
- Arginine and proline metabolism: 10, 13
- Histidine metabolism: 10, 16
- Citrate cycle (TCA cycle): 9, 7
- Carbon fixation pathways in prokaryotes: 9, 15
- Folate biosynthesis: 9, 4
- Riboflavin metabolism: 9, 11
- Nicotinate and nicotinamide metabolism: 9, 8
- Porphyrin and chlorophyll metabolism: 9, 8
- Fructose and mannose metabolism: 8, 8
- Valine, leucine and isoleucine degradation: 7, 8
- Glutathione metabolism: 7, 10
- Alanine, aspartate and glutamate metabolism: 7, 16
- Biosynthesis of unsaturated fatty acids: 6, 5
- Selenocompound metabolism: 5, 5
- Inositol phosphate metabolism: 4, 3
- C5-Branched dibasic acid metabolism: 4, 7
- Phenylalanine metabolism: 4, 1
- Lipopolysaccharide biosynthesis: 4, 2
- Lipoic acid metabolism: 4, 2
- Galactose metabolism: 4, 1
- Starch and sucrose metabolism: 3, 3
- Glyoxylate and dicarboxylate metabolism: 3, 3
- Butanoate metabolism: 3, 7
- Tyrosine metabolism: 3, 1
- D-Glutamine and D-glutamate metabolism: 3, 6
- Thiamine metabolism: 3, 4
- Nitrogen metabolism: 3, 2
- Glucosinolate biosynthesis: 3, 3
- Lysine degradation: 2, 2
- Tropane, piperidine and pyridine alkaloid biosynthesis: 2, 1
- Isoquinoline alkaloid biosynthesis: 2, 1
- Taurine and hypotaurine metabolism: 2, 4
- Propanoate metabolism: 2, 2
- Vitamin B6 metabolism: 2, 2
- Glycerophospholipid metabolism: 2, 2
- Pentose and glucuronate interconversions: 1, 2
- Cyanoamino acid metabolism: 1, 2
- Benzoxazinoid biosynthesis: 1, 1
- Ubiquinone and other terpenoid-quinone biosynthesis: 1, 1
- Novobiocin biosynthesis: 1, 1
- D-Alanine metabolism: 1, 1
- Streptomycin biosynthesis: 1, 1
- Fatty acid elongation: 1, 1
- Zeatin biosynthesis: 1, 1
- Biosynthesis of ansamycins: 1, 1
- beta-Alanine metabolism: 1, 1

Biomass reaction BIOMASS_REACTION: glycine + L-tyrosine zwitterion + L-aspartate(1-) + L-lysinium(1+) + L-threonine zwitterion + L-isoleucine zwitterion + L-leucine zwitterion + L-valine zwitterion + L-argininium(1+) + L-asparagine zwitterion + glutamate(1-) + L-glutamine zwitterion + L-proline + L-histidine zwitterion + L-alanine zwitterion + L-serine + L-cysteine zwitterion + L-methionine zwitterion + L-phenylalanine + L-tryptophan zwitterion + AMP + GMP(3-) + CMP + UMP(2-) + dAMP + dGMP(2-) + dCMP(2-) + dTMP + glycogen + ATP => ADP + phosphate + biomass